Heme synthesis in Salmonella enterica subsp enterica serovar Enteritidis str 08 0128
Subsystem of AGORA2 Salmonella enterica subsp enterica serovar Enteritidis str 08 0128, a genome-scale metabolic model of Salmonella enterica subsp enterica serovar Enteritidis str 08 0128, version 2.01. It holds 9 reactions and 8 genes.

1. Ferrochelatase, Cytosol
   Fe2+ + Protoporphyrin => 2 H+ + Protoheme  (cytosol)
   Genes: YS5_RS0109595

2. Heme O synthase, EC 2.5.1.-
   Farnesyl diphosphate + H2O + Protoheme => Heme O + Diphosphate  (cytosol)
   Genes: YS5_RS0115665

3. glutamate-1-semialdehyde aminotransferase, EC 5.4.3.8
   L-Glutamate 1-semialdehyde <=> 5-Amino-4-oxopentanoate  (cytosol)
   Genes: YS5_RS0113720

4. Porphobilinogen Synthase, EC 4.2.1.24
   2 5-Amino-4-oxopentanoate => 2 H2O + H+ + Porphobilinogen  (cytosol)
   Genes: YS5_RS0116020

5. Hydroxymethylbilane Synthase, EC 2.5.1.61, 4.3.1.8
   H2O + 4 Porphobilinogen => Hydroxymethylbilane + 4 Ammonium  (cytosol)
   Genes: YS5_RS0121270

6. Uroporphyrinogen-Iii Synthase, EC 4.2.1.75
   Hydroxymethylbilane => H2O + Uroporphyrinogen III  (cytosol)
   Genes: YS5_RS0121275

7. Uroporphyrinogen Decarboxylase (Uroporphyrinogen Iii), EC 4.1.1.37
   4 H+ + Uroporphyrinogen III => 4 CO2 + Coproporphyrinogen III  (cytosol)
   Genes: YS5_RS0122725

8. Coproporphyrinogen Oxidase (O2 Required), EC 1.3.3.3
   Coproporphyrinogen III + 2 H+ + O2 => 2 CO2 + 2 H2O + Protoporphyrinogen IX  (cytosol)
   Genes: YS5_RS0115535

9. uroporphyrinogen decarboxylase (uroporphyrinogen I), EC 4.1.1.37
   UroporphyrinogenI + 4 H+ => 4 CO2 + Coproporphyrinogen I  (cytosol)
   Genes: YS5_RS0122725